Cardiolipin Biosynthesis CL(22:5(7Z,10Z,13Z,16Z,19Z)/22:5(4Z,7Z,10Z,13Z,16Z)/18:0/20:3(11Z,14Z,17Z)) (SMP0254295)

Organism: Homo sapiens
Category: Metabolite Pathway / Metabolic

Reactions among these elements
1. Dihydroxyacetone phosphate + NADH => Glycerol 3-phosphate + NAD; catalysed by Glycerol-3-phosphate dehydrogenase [NAD(+)], cytoplasmic (GPD1)
2. Clupanodonoyl-CoA + Glycerol 3-phosphate => Coenzyme A + LysoPA(22:5(7Z,10Z,13Z,16Z,19Z)/0:0); catalysed by Glycerol-3-phosphate acyltransferase (GPAM)
3. LysoPA(22:5(7Z,10Z,13Z,16Z,19Z)/0:0) + Osbondoyl-CoA => PA(22:5(7Z,10Z,13Z,16Z,19Z)/22:5(4Z,7Z,10Z,13Z,16Z)) + Coenzyme A; catalysed by 1-Acyl-sn-glycerol-3-phosphate acyltransferase epsilon (AGPAT5)
4. Cytidine triphosphate + PA(22:5(7Z,10Z,13Z,16Z,19Z)/22:5(4Z,7Z,10Z,13Z,16Z)) => Pyrophosphate + CDP-DG(22:5(7Z,10Z,13Z,16Z,19Z)/22:5(4Z,7Z,10Z,13Z,16Z)); catalysed by Phosphatidate cytidylyltransferase 2 (CDS2)
5. CDP-DG(22:5(7Z,10Z,13Z,16Z,19Z)/22:5(4Z,7Z,10Z,13Z,16Z)) + Glycerol 3-phosphate => PGP(22:5(7Z,10Z,13Z,16Z,19Z)/22:5(4Z,7Z,10Z,13Z,16Z)) + Cytidine monophosphate; catalysed by CDP-diacylglycerol--glycerol-3-phosphate 3-phosphatidyltransferase, mitochondrial (PGS1)

Proteins
Glycerol-3-phosphate dehydrogenase [NAD(+)], cytoplasmic (GPD1, P21695); 1-Acyl-sn-glycerol-3-phosphate acyltransferase epsilon (AGPAT5, Q9NUQ2); Phosphatidate cytidylyltransferase 2 (CDS2, O95674); CDP-diacylglycerol--glycerol-3-phosphate 3-phosphatidyltransferase, mitochondrial (PGS1, Q32NB8); Phosphatidylglycerophosphatase and protein-tyrosine phosphatase 1 (PTPMT1, Q8WUK0); Cardiolipin synthase (CRLS1, Q9UJA2); Glycerol-3-phosphate acyltransferase

Genes in the diagram
GPAM

Metabolites
CDP-DG(22:5(7Z,10Z,13Z,16Z,19Z)/22:5(4Z,7Z,10Z,13Z,16Z)); Clupanodonoyl-CoA; Coenzyme A; Cytidine monophosphate; Cytidine triphosphate; Dihydroxyacetone phosphate; Glycerol 3-phosphate; Hydrogen Ion; LysoPA(22:5(7Z,10Z,13Z,16Z,19Z)/0:0); NAD; NADH; Osbondoyl-CoA; PA(22:5(7Z,10Z,13Z,16Z,19Z)/22:5(4Z,7Z,10Z,13Z,16Z)); PG(16:0/16:0); PGP(22:5(7Z,10Z,13Z,16Z,19Z)/22:5(4Z,7Z,10Z,13Z,16Z)); Phosphate; Pyrophosphate; Water

Description
Cardiolipin (CL) is an important component of the inner mitochondrial membrane where it constitutes about 20% of the total lipid composition. It is essential for the optimal function of numerous enzymes that are involved in mitochondrial energy metabolism (Wikipedia). Cardiolipin biosynthesis occurs mainly in the mitochondria, but there also exists an alternative synthesis route for CDP-diacylglycerol that takes place in the endoplasmic reticulum. This second route may supplement this pathway. All membrane-localized enzymes are coloured dark green in the image. First, dihydroxyacetone phosphate (or glycerone phosphate) from glycolysis is used by the cytosolic enzyme glycerol-3-phosphate dehydrogenase [NAD(+)] to synthesize sn-glycerol 3-phosphate. Second, the mitochondrial outer membrane enzyme glycerol-3-phosphate acyltransferase esterifies an acyl-group to the sn-1 position of sn-glycerol 3-phosphate to form 1-acyl-sn-glycerol 3-phosphate (lysophosphatidic acid or LPA). Third, the enzyme 1-acyl-sn-glycerol-3-phosphate acyltransferase converts LPA into phosphatidic acid (PA or 1,2-diacyl-sn-glycerol 3-phosphate) by esterifying an acyl-group to the sn-2 position of the glycerol backbone. PA is then transferred to the inner mitochondrial membrane to continue cardiolipin synthesis. Fourth, magnesium-dependent phosphatidate cytidylyltransferase catalyzes the conversion of PA into CDP-diacylglycerol. Fifth, CDP-diacylglycerol--glycerol-3-phosphate 3-phosphatidyltransferase synthesizes phosphatidylglycerophosphate (PGP). Sixth, phosphatidylglycerophosphatase and protein-tyrosine phosphatase dephosphorylates PGP to form phosphatidylglycerol (PG). Last, cardiolipin synthase catalyzes the synthesis of cardiolipin by transferring a phosphatidyl group from a second CDP-diacylglycerol to PG. It requires a divalent metal cation cofactor.

References
PMID 16678169, PMID 21173190, PMID 22409430, PMID 16460752, PMID 24549054, PMID 7772607, PMID 14702039, PMID 17974005